# One carbon pool by folate - Geobacillus sp. WCH70
KEGG pathway gwc00670
Organism: Geobacillus sp. WCH70 (Prokaryotes > Bacteria > Bacilli > Geobacillus)
Projected from a reference pathway through KEGG orthologs, so not all of it need apply to this organism.
Class: Metabolism > Metabolism of cofactors and vitamins

C1-unit interconversion, prokaryotes (module M00140, partly present)
1. Tetrahydrofolate <=> 5,10-Methylenetetrahydrofolate. 5,10-Methylenetetrahydrofolate + Glycine + H2O <=> Tetrahydrofolate + L-Serine (R00945, EC 2.1.2.1). Catalysed by glycine hydroxymethyltransferase: GWCH70_3313.
2. 5,10-Methylenetetrahydrofolate <=> 5,10-Methenyltetrahydrofolate. 5,10-Methylenetetrahydrofolate + NADP+ <=> 5,10-Methenyltetrahydrofolate + NADPH (R01220, EC 1.5.1.5). Catalysed by methylenetetrahydrofolate dehydrogenase (NADP+) / methenyltetrahydrofolate cyclohydrolase: GWCH70_2324.
3. 5,10-Methenyltetrahydrofolate <=> 10-Formyltetrahydrofolate. 5,10-Methenyltetrahydrofolate + H2O <=> 10-Formyltetrahydrofolate + H+ (R01655, EC 3.5.4.9). Catalysed by methylenetetrahydrofolate dehydrogenase (NADP+) / methenyltetrahydrofolate cyclohydrolase: GWCH70_2324.
4. 10-Formyltetrahydrofolate <=> Tetrahydrofolate. Reaction R00943. No gene is listed for this step.

Further reactions
5-Methyltetrahydrofolate <=> Tetrahydrofolate. 5-Methyltetrahydrofolate + L-Homocysteine <=> Tetrahydrofolate + L-Methionine (R00946, EC 2.1.1.13). Catalysed by 5-methyltetrahydrofolate--homocysteine methyltransferase: GWCH70_0707; methionine synthase / methylenetetrahydrofolate reductase (NADH): GWCH70_0708.
Tetrahydrofolate <=> 5,10-Methylenetetrahydrofolate. [Protein]-S8-aminomethyldihydrolipoyllysine + Tetrahydrofolate <=> Dihydrolipoylprotein + 5,10-Methylenetetrahydrofolate + Ammonia (R04125, EC 2.1.2.10). Catalysed by glycine cleavage system T protein (aminomethyltransferase): GWCH70_2361.
5,10-Methylenetetrahydrofolate <=> Dihydrofolate. dUMP + 5,10-Methylenetetrahydrofolate <=> Dihydrofolate + dTMP (R02101, EC 2.1.1.45). Catalysed by thymidylate synthase: GWCH70_1581.
Dihydrofolate <=> Tetrahydrofolate. Tetrahydrofolate + NAD+ <=> Dihydrofolate + NADH + H+ (R00936, EC 1.5.1.3). Catalysed by dihydrofolate reductase: GWCH70_1582.
Dihydrofolate <=> Tetrahydrofolate. Tetrahydrofolate + NADP+ <=> Dihydrofolate + NADPH + H+ (R00939, EC 1.5.1.3). Catalysed by dihydrofolate reductase: GWCH70_1582.
5,10-Methylenetetrahydrofolate => 5-Methyltetrahydrofolate. 5-Methyltetrahydrofolate + NAD+ <=> 5,10-Methylenetetrahydrofolate + NADH + H+ (R07168, EC 1.5.1.54). Catalysed by methionine synthase / methylenetetrahydrofolate reductase (NADH): GWCH70_0708.
5,10-Methenyltetrahydrofolate => Folinic acid. Folinic acid <=> 5,10-Methenyltetrahydrofolate + H2O (R02300, EC 2.1.2.10). Catalysed by glycine cleavage system T protein (aminomethyltransferase): GWCH70_2361.
Folinic acid => 5,10-Methenyltetrahydrofolate. ATP + Folinic acid + H+ <=> ADP + Orthophosphate + 5,10-Methenyltetrahydrofolate (R02301, EC 6.3.3.2). Catalysed by 5-formyltetrahydrofolate cyclo-ligase: GWCH70_2384.
5,10-Methenyltetrahydrofolate => Tetrahydrofolate. 5'-Phosphoribosylglycinamide + 5,10-Methenyltetrahydrofolate + H2O <=> 5'-Phosphoribosyl-N-formylglycinamide + Tetrahydrofolate (R04326, EC 2.1.2.2). Catalysed by phosphoribosylglycinamide formyltransferase 1: GWCH70_0262.
10-Formyltetrahydrofolate => Tetrahydrofolate. 10-Formyltetrahydrofolate + H2O <=> Formate + Tetrahydrofolate (R00944, EC 3.5.1.10). Catalysed by formyltetrahydrofolate deformylase: GWCH70_1631.
10-Formyltetrahydrofolate => Tetrahydrofolate. L-Methionyl-tRNA + 10-Formyltetrahydrofolate <=> Tetrahydrofolate + N-Formylmethionyl-tRNA (R03940, EC 2.1.2.9). Catalysed by methionyl-tRNA formyltransferase: GWCH70_1063.
10-Formyltetrahydrofolate <=> Tetrahydrofolate. 10-Formyltetrahydrofolate + 5'-Phosphoribosylglycinamide <=> Tetrahydrofolate + 5'-Phosphoribosyl-N-formylglycinamide (R04325, EC 2.1.2.2). Catalysed by phosphoribosylglycinamide formyltransferase 1: GWCH70_0262.
10-Formyltetrahydrofolate <=> Tetrahydrofolate. 10-Formyltetrahydrofolate + 1-(5'-Phosphoribosyl)-5-amino-4-imidazolecarboxamide <=> Tetrahydrofolate + 1-(5'-Phosphoribosyl)-5-formamido-4-imidazolecarboxamide (R04560, EC 2.1.2.3). Catalysed by phosphoribosylaminoimidazolecarboxamide formyltransferase / IMP cyclohydrolase: GWCH70_0263.
Folate => Tetrahydrofolate. Tetrahydrofolate + 2 NAD+ <=> Folate + 2 NADH + 2 H+ (R00937, EC 1.5.1.3). Catalysed by dihydrofolate reductase: GWCH70_1582.
Folate => Tetrahydrofolate. Tetrahydrofolate + 2 NADP+ <=> Folate + 2 NADPH + 2 H+ (R00940, EC 1.5.1.3). Catalysed by dihydrofolate reductase: GWCH70_1582.
Folate <=> Dihydrofolate. Dihydrofolate + NAD+ <=> Folate + NADH + H+ (R02235, EC 1.5.1.3). Catalysed by dihydrofolate reductase: GWCH70_1582.
Folate <=> Dihydrofolate. Dihydrofolate + NADP+ <=> Folate + NADPH + H+ (R02236, EC 1.5.1.3). Catalysed by dihydrofolate reductase: GWCH70_1582.

Modules complete in this genome
Tetrahydrofolate biosynthesis, GTP => THF (M00126)
Glycine cleavage system (M00621)
